4-deoxy-L-threo-hex-4-enopyranuronate degradation in an organism or community that the file does not name
Subsystem of L_lactis_310 (DriesClose/Validation-PaRMMoSaHN), a genome-scale metabolic model of an organism or community that the file does not name. It holds 6 reactions and 3 genes.

reaction | equation | compartment | EC | gene rule | PMID
ATP:2-dehydro-3-deoxy-D-gluconate 6-phosphotransferase | ATP + 2-keto-3-deoxygluconate => H+ + ADP + 2-Keto-3-deoxy-6-phosphogluconate | cytosol | 2.7.1.178, 2.7.1.45 | MAHDIM_09185 | -
2-dehydro-3-deoxy-D-gluconate-6-phosphate D-glyceraldehyde-3-phosphate-lyase | 2-Keto-3-deoxy-6-phosphogluconate <=> Pyruvate + Glyceraldehyde3-phosphate | cytosol | 4.1.2.55, 4.1.2.14 | MAHDIM_09180 | -
2-dehydro-3-deoxy-D-galactonate-6-phosphate D-glyceraldehyde-3-phosphate-lyase (pyruvate-forming) | 2-Dehydro-3-deoxy-D-galactonate 6-phosphate <=> Pyruvate + Glyceraldehyde3-phosphate | cytosol | 4.1.2.55, 4.1.2.14 | MAHDIM_09180 | -
D-4-Hydroxy-2-oxoglutarate glyoxylate-lyase | (2R)-2-hydroxy-4-oxopentanedioate <=> Pyruvate + Glyoxalate | cytosol | 4.1.2.55, 4.1.2.14 | MAHDIM_03765 or MAHDIM_09180 | -
2-Dehydro-3-deoxy-D-gluconate:NAD+ 5-oxidoreductase | NAD + 2-keto-3-deoxygluconate <=> H+ + NADH + 2,5-Diketo-3-deoxy-D-gluconate | cytosol | 1.1.1.125 | - | -
ATP:2-dehydro-3-deoxy-D-gluconate 6-phosphotransferase | ATP + 2-keto-3-deoxygluconate => H+ + ADP + 2-Dehydro-3-deoxy-D-galactonate 6-phosphate | cytosol | 2.7.1.178, 2.7.1.45 | MAHDIM_09185 | -

Genes: MAHDIM_09180, MAHDIM_09185, MAHDIM_03765